Purine metabolism in Ligilactobacillus salivarius
Subsystem of Lactobacillus salivarius strain CCuG47825 (Tjmoutinho/Lactobacillus), a genome-scale metabolic model of Ligilactobacillus salivarius. It holds 44 reactions and 38 genes.
The model file names no subsystems; reactions are grouped by the subsystem or pathway that their identifiers have in BiGG, VMH, KEGG or MetaCyc, so a group may be only a fragment of its pathway.

- H2O + ATP -> ADP + Phosphate + H+ in the cytosol. ATP phosphohydrolase (protein-secreting) (EC 3.6.1.15, 3.6.1.3, 3.6.1.5), encoded by 1624__SBML_DOT>SBML_DOT__peg_._1694 or 1624__SBML_DOT>SBML_DOT__peg_._1695 or 1624__SBML_DOT>SBML_DOT__peg_._415.
- H2O + Guanosine 3',5'-bis(diphosphate) -> PPi + GDP in the cytosol. guanosine-3',5'-bis(diphosphate) 3'-diphosphohydrolase (EC 3.1.7.2), encoded by 1624__SBML_DOT>SBML_DOT__peg_._841.
- ATP + AMP + H+ <-> 2 ADP in the cytosol. ATP:AMP phosphotransferase (EC 2.7.4.3), encoded by 1624__SBML_DOT>SBML_DOT__peg_._400.
- GTP + trdrd -> H2O + dGTP + trdox in the cytosol. 2'-Deoxyguanosine 5'-triphosphate:oxydized-thioredoxin 2'-oxidoreductase (EC 1.17.4.2), encoded by 1624__SBML_DOT>SBML_DOT__peg_._8.
- ATP + dGDP <-> ADP + dGTP in the cytosol. ATP:dGDP phosphotransferase (EC 2.7.4.6), encoded by 1624__SBML_DOT>SBML_DOT__peg_._1925.
- ATP + Deoxyguanosine <-> ADP + H+ + dGMP in the cytosol. ATP:deoxyguanosine 5'-phosphotransferase (EC 2.7.1.113), encoded by ((1624__SBML_DOT>SBML_DOT__peg_._155 or 1624__SBML_DOT>SBML_DOT__peg_._541) and (1624__SBML_DOT>SBML_DOT__peg_._155 or 1624__SBML_DOT>SBML_DOT__peg_._541)) or (1624__SBML_DOT>SBML_DOT__peg_._155 or 1624__SBML_DOT>SBML_DOT__peg_._541).
- ATP + H+ + dGMP <-> ADP + dGDP in the cytosol. ATP:(d)GMP phosphotransferase (EC 2.7.4.12, 2.7.4.8), encoded by 1624__SBML_DOT>SBML_DOT__peg_._642 or 1624__SBML_DOT>SBML_DOT__peg_._642.
- H2O + Adenosine <-> D-Ribose + Adenine in the cytosol. Adenosine ribohydrolase (EC 3.2.2.1, 3.2.2.7, 3.2.2.8), encoded by 1624__SBML_DOT>SBML_DOT__peg_._836.
- H2O + Xanthosine <-> D-Ribose + XAN in the cytosol. Xanthosine ribohydrolase (EC 3.2.2.1, 3.2.2.8), encoded by 1624__SBML_DOT>SBML_DOT__peg_._836.
- H2O + Inosine <-> D-Ribose + HYXN in the cytosol. Inosine ribohydrolase (EC 3.2.2.1, 3.2.2.2, 3.2.2.8), encoded by 1624__SBML_DOT>SBML_DOT__peg_._836.
- H2O + Guanosine <-> D-Ribose + Guanine in the cytosol. Guanosine ribohydrolase (EC 3.2.2.1, 3.2.2.8), encoded by 1624__SBML_DOT>SBML_DOT__peg_._836.
- PRPP + Guanine -> PPi + H+ + GMP in the cytosol. GMP:diphosphate 5-phospho-alpha-D-ribosyltransferase (EC 2.4.2.22, 2.4.2.7, 2.4.2.8), encoded by 1624__SBML_DOT>SBML_DOT__peg_._439.
- NADPH + 2 H+ + GMP -> NADP + NH3 + IMP in the cytosol. inosine-5'-phosphate:NADP+ oxidoreductase (aminating) (EC 1.6.6.8, 1.7.1.7), encoded by 1624__SBML_DOT>SBML_DOT__peg_._1444.
- GTP + L-Aspartate + IMP -> Phosphate + GDP + 2 H+ + Adenylosuccinate in the cytosol. IMP:L-aspartate ligase (GDP-forming) (EC 6.3.4.4), encoded by 1624__SBML_DOT>SBML_DOT__peg_._78.
- Adenylosuccinate <-> AMP + Fumarate in the cytosol. N6-(1,2-dicarboxyethyl)AMP AMP-lyase (fumarate-forming) (EC 4.3.2.2), encoded by 1624__SBML_DOT>SBML_DOT__peg_._544 or 1624__SBML_DOT>SBML_DOT__peg_._544.
- SAICAR <-> H+ + Fumarate + AICAR in the cytosol. 1-(5'-Phosphoribosyl)-5-amino-4-(N-succinocarboxamide)-imidazole AMP-lyase (EC 4.3.2.2), encoded by 1624__SBML_DOT>SBML_DOT__peg_._544 or 1624__SBML_DOT>SBML_DOT__peg_._544.
- 10-Formyltetrahydrofolate + AICAR <-> Tetrahydrofolate + FAICAR in the cytosol. 10-Formyltetrahydrofolate:5'-phosphoribosyl-5-amino-4-imidazolecarboxamide formyltransferase (EC 2.1.2.3), encoded by 1624__SBML_DOT>SBML_DOT__peg_._710 and 1624__SBML_DOT>SBML_DOT__peg_._710.
- 10-Formyltetrahydrofolate + GAR <-> H+ + Tetrahydrofolate + N-Formyl-GAR in the cytosol. 10-Formyltetrahydrofolate:5'-phosphoribosylglycinamide formyltransferase (EC 2.1.2.2), encoded by 1624__SBML_DOT>SBML_DOT__peg_._709 or 1624__SBML_DOT>SBML_DOT__peg_._709.
- H2O + ATP + L-Glutamine + N-Formyl-GAR -> ADP + Phosphate + L-Glutamate + H+ + 5'-Phosphoribosylformylglycinamidine in the cytosol. 5'-Phosphoribosylformylglycinamide:L-glutamine amido-ligase (ADP-forming) (EC 6.3.5.3), encoded by 1624__SBML_DOT>SBML_DOT__peg_._703 and 1624__SBML_DOT>SBML_DOT__peg_._704 and 1624__SBML_DOT>SBML_DOT__peg_._705.
- ATP + 5'-Phosphoribosylformylglycinamidine <-> ADP + Phosphate + H+ + AIR in the cytosol. 2-(Formamido)-N1-(5-phosphoribosyl)acetamidine cyclo-ligase (ADP-forming) (EC 6.3.3.1), encoded by 1624__SBML_DOT>SBML_DOT__peg_._708 or 1624__SBML_DOT>SBML_DOT__peg_._708.
- H2O + IMP <-> FAICAR in the cytosol. IMP 1,2-hydrolase (decyclizing) (EC 2.1.2.3, 3.5.4.10), encoded by 1624__SBML_DOT>SBML_DOT__peg_._710 and 1624__SBML_DOT>SBML_DOT__peg_._710.
- H2O + NAD + IMP <-> NADH + H+ + XMP in the cytosol. IMP:NAD+ oxidoreductase (EC 1.1.1.205), encoded by 1624__SBML_DOT>SBML_DOT__peg_._361.
- H2O + ATP + L-Glutamine + XMP -> PPi + AMP + L-Glutamate + 3 H+ + GMP in the cytosol. Xanthosine-5'-phosphate:L-glutamine amido-ligase (AMP-forming) (EC 6.3.5.2), no gene assigned.
- ATP + H+ + GMP <-> ADP + GDP in the cytosol. ATP:GMP phosphotransferase (EC 2.7.4.8), encoded by 1624__SBML_DOT>SBML_DOT__peg_._642 or 1624__SBML_DOT>SBML_DOT__peg_._642.
- PRPP + HYXN -> PPi + H+ + IMP in the cytosol. IMP:diphosphate phospho-D-ribosyltransferase (EC 2.4.2.8), encoded by 1624__SBML_DOT>SBML_DOT__peg_._439.
- PRPP + XAN -> PPi + H+ + XMP in the cytosol. XMP:pyrophosphate phosphoribosyltransferase (EC 2.4.2.22, 2.4.2.8), encoded by 1624__SBML_DOT>SBML_DOT__peg_._439 or (1624__SBML_DOT>SBML_DOT__peg_._1970 or 1624__SBML_DOT>SBML_DOT__peg_._1971).
- H2O + H+ + Adenine -> NH3 + HYXN in the cytosol. Adenine aminohydrolase (EC 3.5.4.2), encoded by 1624__SBML_DOT>SBML_DOT__peg_._962 or 1624__SBML_DOT>SBML_DOT__peg_._963.
- PRPP + Adenine -> PPi + AMP + H+ in the cytosol. AMP:diphosphate phospho-D-ribosyltransferase (EC 2.4.2.7, 2.4.2.8), encoded by 1624__SBML_DOT>SBML_DOT__peg_._1497.
- H2O + L-Glutamine + PRPP -> PPi + L-Glutamate + H+ + 5-Phosphoribosylamine in the cytosol. 5-phosphoribosylamine:diphosphate phospho-alpha-D-ribosyltransferase (glutamate-amidating) (EC 2.4.2.14), encoded by 1624__SBML_DOT>SBML_DOT__peg_._706 or 1624__SBML_DOT>SBML_DOT__peg_._707.
- ATP + Glycine + 5-Phosphoribosylamine -> ADP + Phosphate + H+ + GAR in the cytosol. 5-Phospho-D-ribosylamine:glycine ligase (ADP-forming) (EC 6.3.4.13), encoded by 1624__SBML_DOT>SBML_DOT__peg_._711.
- ATP + GDP <-> ADP + GTP in the cytosol. ATP:GDP phosphotransferase (EC 2.7.4.6), encoded by 1624__SBML_DOT>SBML_DOT__peg_._1925.
- ATP + L-Aspartate + 5'-Phosphoribosyl-4-carboxy-5-aminoimidazole -> ADP + Phosphate + H+ + SAICAR in the cytosol. 1-(5-Phosphoribosyl)-5-amino-4-carboxyimidazole:L-aspartate ligase (ADP-forming) (EC 6.3.2.6), encoded by 1624__SBML_DOT>SBML_DOT__peg_._702 or 1624__SBML_DOT>SBML_DOT__peg_._708.
- ATP + IDP <-> ADP + ITP in the cytosol. ATP:IDP phosphotransferase (EC 2.7.4.6), encoded by 1624__SBML_DOT>SBML_DOT__peg_._1925.
- H2O + ADPribose -> AMP + 2 H+ + ribose-5-phosphate in the cytosol. ADPribose ribophosphohydrolase (EC 3.6.1.-, 3.6.1.13, 3.6.1.21), encoded by 1624__SBML_DOT>SBML_DOT__peg_._886.
- ATP + Deoxyadenosine <-> ADP + H+ + dAMP in the cytosol. ATP:deoxyadenosine 5'-phosphotransferase (EC 2.7.1.76), encoded by (1624__SBML_DOT>SBML_DOT__peg_._155 or 1624__SBML_DOT>SBML_DOT__peg_._541) and (1624__SBML_DOT>SBML_DOT__peg_._155 or 1624__SBML_DOT>SBML_DOT__peg_._541).
- ATP + H+ + dAMP <-> ADP + dADP in the cytosol. ATP:dAMP phosphotransferase (EC 2.7.4.11, 2.7.4.3), encoded by 1624__SBML_DOT>SBML_DOT__peg_._400.
- ATP + dADP <-> ADP + dATP in the cytosol. ATP:dADP phosphotransferase (EC 2.7.4.6), encoded by 1624__SBML_DOT>SBML_DOT__peg_._1925.
- ADP + trdrd -> H2O + dADP + trdox in the cytosol. 2'-Deoxyadenosine 5'-diphosphate:oxidized-thioredoxin 2'-oxidoreductase (EC 1.17.4.1), encoded by 1624__SBML_DOT>SBML_DOT__peg_._1355 and 1624__SBML_DOT>SBML_DOT__peg_._1356 and 1624__SBML_DOT>SBML_DOT__peg_._1357.
- ATP + GTP <-> AMP + 2 H+ + Guanosine 5'-triphosphate,3'-diphosphate in the cytosol. ATP:GTP 3'-diphosphotransferase (EC 2.7.6.5), encoded by 1624__SBML_DOT>SBML_DOT__peg_._841 or 1624__SBML_DOT>SBML_DOT__peg_._1975.
- ATP + Adenosine <-> ADP + AMP + H+ in the cytosol. ATP:adenosine 5'-phosphotransferase (EC 2.7.1.20, 2.7.1.74), encoded by 1624__SBML_DOT>SBML_DOT__peg_._500.
- GDP + trdrd -> H2O + dGDP + trdox in the cytosol. 2'-Deoxyguanosine 5'-diphosphate:oxidized-thioredoxin 2'-oxidoreductase (EC 1.17.4.1), encoded by 1624__SBML_DOT>SBML_DOT__peg_._1355 and 1624__SBML_DOT>SBML_DOT__peg_._1356 and 1624__SBML_DOT>SBML_DOT__peg_._1357.
- H2O + 5-Hydroxyisourate -> H+ + 5-Hydroxy-2-oxo-4-ureido-2,5-dihydro-1H-imidazole-5-carboxylate in the cytosol. 5-Hydroxyisourate amidohydrolase (EC 3.5.2.17), encoded by 1624__SBML_DOT>SBML_DOT__peg_._1724.
- 5-Hydroxy-2-oxo-4-ureido-2,5-dihydro-1H-imidazole-5-carboxylate -> CO2 + (R)-Allantoin in the cytosol. rxn04457, no gene assigned.
- ATP + trdrd -> H2O + dATP + trdox in the cytosol. 2'-Deoxyadenosine 5'-triphosphate:oxydized-thioredoxin 2'-oxidoreductase (EC 1.17.4.2), encoded by 1624__SBML_DOT>SBML_DOT__peg_._8.

Genes: 1624__SBML_DOT>SBML_DOT__peg_._439, 1624__SBML_DOT>SBML_DOT__peg_._1694, 1624__SBML_DOT>SBML_DOT__peg_._1695, 1624__SBML_DOT>SBML_DOT__peg_._415, 1624__SBML_DOT>SBML_DOT__peg_._544, 1624__SBML_DOT>SBML_DOT__peg_._841, 1624__SBML_DOT>SBML_DOT__peg_._1444, 1624__SBML_DOT>SBML_DOT__peg_._400, 1624__SBML_DOT>SBML_DOT__peg_._962, 1624__SBML_DOT>SBML_DOT__peg_._963, 1624__SBML_DOT>SBML_DOT__peg_._8, 1624__SBML_DOT>SBML_DOT__peg_._155, 1624__SBML_DOT>SBML_DOT__peg_._541, 1624__SBML_DOT>SBML_DOT__peg_._836, 1624__SBML_DOT>SBML_DOT__peg_._1497, 1624__SBML_DOT>SBML_DOT__peg_._706, 1624__SBML_DOT>SBML_DOT__peg_._707, 1624__SBML_DOT>SBML_DOT__peg_._1925, 1624__SBML_DOT>SBML_DOT__peg_._78, 1624__SBML_DOT>SBML_DOT__peg_._642, 1624__SBML_DOT>SBML_DOT__peg_._702, 1624__SBML_DOT>SBML_DOT__peg_._708, 1624__SBML_DOT>SBML_DOT__peg_._1970, 1624__SBML_DOT>SBML_DOT__peg_._1971, 1624__SBML_DOT>SBML_DOT__peg_._710, 1624__SBML_DOT>SBML_DOT__peg_._886, 1624__SBML_DOT>SBML_DOT__peg_._711, 1624__SBML_DOT>SBML_DOT__peg_._1355, 1624__SBML_DOT>SBML_DOT__peg_._1356, 1624__SBML_DOT>SBML_DOT__peg_._1357, 1624__SBML_DOT>SBML_DOT__peg_._1975, 1624__SBML_DOT>SBML_DOT__peg_._361, 1624__SBML_DOT>SBML_DOT__peg_._703, 1624__SBML_DOT>SBML_DOT__peg_._704, 1624__SBML_DOT>SBML_DOT__peg_._705, 1624__SBML_DOT>SBML_DOT__peg_._500, 1624__SBML_DOT>SBML_DOT__peg_._1724, 1624__SBML_DOT>SBML_DOT__peg_._709